Model Exported from COBRA Toolbox (hongzhonglu/yeast_GEM_multi_omics_analysis): Pentose phosphate pathway
Organism: Saccharomyces cerevisiae S288C
14 reactions and 20 genes.

1. phosphoglucomutase (r_0888)
   D-glucose 6-phosphate <-> D-glucose 1-phosphate  (cytoplasm)
   Genes: PGM2 [YMR105C] or PGM1 [YKL127W]

2. phosphopentomutase (r_0907)
   alpha-D-ribose 1-phosphate(2-) <-> ribose-5-phosphate  (cytoplasm)
   Genes: PGM1 [YKL127W] or PGM2 [YMR105C] or PRM15 [YMR278W]

3. phosphoribosylpyrophosphate synthetase (r_0916)
   ATP + ribose-5-phosphate -> AMP + H+ + PRPP  (cytoplasm)
   Genes: (PRS1 [YKL181W] and PRS2 [YER099C]) or (PRS1 [YKL181W] and PRS3 [YHL011C]) or (PRS1 [YKL181W] and PRS4 [YBL068W]) or (PRS2 [YER099C] and PRS5 [YOL061W]) or (PRS4 [YBL068W] and PRS5 [YOL061W])

4. ribose-5-phosphate isomerase (r_0982)
   D-ribulose 5-phosphate <-> ribose-5-phosphate  (cytoplasm)
   Genes: RKI1 [YOR095C]

5. transketolase 1 (r_1049)
   D-xylulose 5-phosphate + ribose-5-phosphate <-> glyceraldehyde 3-phosphate + sedoheptulose 7-phosphate  (cytoplasm)
   Genes: TKL2 [YBR117C] or TKL1 [YPR074C]

6. transaldolase (r_1048)
   glyceraldehyde 3-phosphate + sedoheptulose 7-phosphate <-> D-erythrose 4-phosphate + D-fructose 6-phosphate  (cytoplasm)
   Genes: NQM1 [YGR043C] or TAL1 [YLR354C]

7. transketolase 2 (r_1050)
   D-erythrose 4-phosphate + D-xylulose 5-phosphate <-> D-fructose 6-phosphate + glyceraldehyde 3-phosphate  (cytoplasm)
   Genes: TKL2 [YBR117C] or TKL1 [YPR074C]

8. D-Gluconate:NADP+ 5-oxidoreductase (r_4384)
   H+ + NADPH + 5-dehydro-D-gluconate -> NADP(+) + D-gluconate  (cytoplasm)

9. glucose 6-phosphate dehydrogenase (r_0466)
   D-glucose 6-phosphate + NADP(+) -> 6-O-phosphono-D-glucono-1,5-lactone + H+ + NADPH  (cytoplasm)
   Genes: ZWF1 [YNL241C]

10. 6-phosphogluconolactonase (r_0091)
   6-O-phosphono-D-glucono-1,5-lactone + H2O -> 6-phospho-D-gluconate + H+  (cytoplasm)
   Genes: SOL4 [YGR248W] or SOL3 [YHR163W]

11. phosphogluconate dehydrogenase (r_0889)
   6-phospho-D-gluconate + NADP(+) -> CO2 + D-ribulose 5-phosphate + NADPH  (cytoplasm)
   Genes: GND2 [YGR256W] or GND1 [YHR183W]

12. ribulose 5-phosphate 3-epimerase (r_0984)
   D-ribulose 5-phosphate <-> D-xylulose 5-phosphate  (cytoplasm)
   Genes: RPE1 [YJL121C]

13. ATP:D-Gluconate 6-phosphotransferase (r_4232)
   ATP + D-gluconate <-> 6-phospho-D-gluconate + ADP + H+  (cytoplasm)
   Genes: YDR248C
   Note: added after new annotation (PR #142)

14. 6-phosphogluconate phosphatase (r_4567)
   6-phospho-D-gluconate + H2O -> phosphate + D-gluconate  (cytoplasm)
   Note: metabolites observed in metabolomics data (PR #156) | model.S(610,3928) curated (PR #222)